997 (emmaatlls/git_repository_emma): Methylglyoxal Metabolism
Organism: an organism or community that the file does not name
6 reactions and 16 genes.
The model file names no subsystems; reactions are grouped by the subsystem or pathway that their identifiers have in BiGG, VMH, KEGG or MetaCyc, so a group may be only a fragment of its pathway.

1. Aminoacetone:oxygen oxidoreductase(deaminating)(flavin-containing), EC 1.4.3.21, 1.4.3.4, 1.4.3.6
   Aminoacetone + H2O + O2 -> Hydrogen peroxide + Methylglyoxal + Ammonium  (cytosol)
   Genes: HOBPFJ_00115

2. Aldose reductase (methylglyoxal), EC 1.1.1.-
   H+ + Methylglyoxal + NADPH -> Acetol cytosol + NADP+  (cytosol)
   Genes: HOBPFJ_00386 or HOBPFJ_00959 or HOBPFJ_01372 or HOBPFJ_01394 or HOBPFJ_01569 or HOBPFJ_01990 or HOBPFJ_02144 or HOBPFJ_04036 or HOBPFJ_04641

3. Glyoxalase III, EC 4.2.1.130
   H2O + Methylglyoxal -> H+ + D-Lactate  (cytosol)
   Genes: HOBPFJ_01549

4. Lactoylglutathione lyase, EC 4.4.1.5
   Reduced glutathione + Methylglyoxal -> (R)-S-Lactoylglutathione  (cytosol)
   Genes: HOBPFJ_00953 or HOBPFJ_01549 or HOBPFJ_01933

5. Hydroxyacylglutathione hydrolase, EC 3.1.2.6
   H2O + (R)-S-Lactoylglutathione -> Reduced glutathione + H+ + D-Lactate  (cytosol)
   Genes: HOBPFJ_00336 or HOBPFJ_00658 or HOBPFJ_01549

6. Lacaldehyde reductase (R-propane-1,2-diol forming), EC 1.1.1.77
   H+ + D-Lactaldehyde + NADH <-> (R)-Propane-1,2-diol + NAD+  (cytosol)
   Genes: HOBPFJ_03223